Cardiolipin Biosynthesis CL(10:0/16:0/18:1(9Z)/24:1(11Z)) (SMP0004467, PW005265)

Organism: Saccharomyces cerevisiae
Category: Metabolite Pathway / Metabolic

Summary:
The biosynthesis of cardiolipin (CL) begins in the endoplasmic reticulum. Glycerone phosphate interacts with an NADPH resulting in the release of NADP and glycerol 3-phosphate. Glycerol 3-phosphate reacts with glycerol-3-phosphate O-acyltransferase resulting in the release of 1-acyl-sn-glycerol 3-phosphate (lysophosphatidic acid or LysoPA). The resulting compound reacts with an acyl-CoA via lysophosphatidate acyltransferase, resulting in the release of a phosphatidic acid (PA or 1,2-diacyl-sn-glycerol 3-phosphate). Phosphatidic acid is transported to the mitochondrial outer membrane. Once in, it gets transported into the mitochondrial inner membrane. The phosphatidic acid reacts with cytidine triphosphate through a phosphatidate cytidyltransferase resulting in the release of a CDP-diacylglycerol (CDP-DG). The resulting compound reacts with a glycerol 3-phosphate through a CDP-diacylglycerol-glycerol-3-phosphate 3-phosphatidyltransferase resulting in the release of cytidine monophosphate and phosphatidylglycerophosphate (PGP). PGP reacts with phosphatidylglycerophosphatase GEP4 resulting in the release of phosphatidylglycerol (PG). PG reacts with a CDP-DG through a cardiolipin synthase resulting in the release of CL and cytidine monophosphate. Cardiolipin remodelling begins with the removal of an acyl chain to form 1-monolysocardiolipin (1-MLCL) via the lipase Cld1p. This is followed by the enzyme Taz1p transferring an acyl chain from a phospholipid (e.g. phosphatidylcholine) to reform cardiolipin.

Steps:
1. Hydrogen Ion + Glycerone phosphate + NADPH => NADP + Glycerol 3-phosphate
2. (2E)-Hexadecenoyl-CoA + Glycerol 3-phosphate => Coenzyme A + 1-palmitoylglycerol 3-phosphate; enzyme: Glycerol-3-phosphate O-acyltransferase (GPT2, SCT1)
3. Palmityl-CoA + 1-palmitoylglycerol 3-phosphate => Coenzyme A + PA(10:0/16:0); enzyme: oleoyl-CoA: lysophosphatidate acyltransferase (LOA1, ALE1, TGL4, SLC1, TGL5)
4. Transport: PA(10:0/16:0) [Mitochondrial Outer Membrane] => PA(10:0/16:0) [Inner Membrane]; transporter: Ups1/Mdm35p heterodimer (UPS1, MDM35)
5. Transport: PA(10:0/16:0) [Endoplasmic Reticulum] => PA(10:0/16:0) [Mitochondrial Outer Membrane]; transporter: ERMES COMPLEX (MMM1, MDM12, MDM10, MDM34)
6. PA(10:0/16:0) + Cytidine triphosphate + Hydrogen Ion => CDP-DG(10:0/16:0) + Pyrophosphate; enzyme: Phosphatidate cytidylyltransferase (CDS1, TAM41); EC 2.7.7.41
7. CDP-DG(10:0/16:0) + Glycerol 3-phosphate => Cytidine monophosphate + PGP(16:0/16:0) + Hydrogen Ion; enzyme: CDP-diacylglycerol--glycerol-3-phosphate 3-phosphatidyltransferase (PGS1); EC 2.7.8.5
8. Water + PGP(16:0/16:0) => PG(16:0/16:0) + Phosphate; enzyme: Phosphatidylglycerophosphatase GEP4, mitochondrial (GEP4); EC 3.1.3.27
9. PG(16:0/16:0) + CDP-DG(18:1(9Z)/24:1(11Z)) => Cytidine monophosphate + Hydrogen Ion + CL(10:0/16:0/18:1(9Z)/24:1(11Z)); enzyme: Cardiolipin synthase (CMP-forming) (CRD1); EC 2.7.8.41
10. CL(10:0/16:0/18:1(9Z)/24:1(11Z)) => CL(10:0/16:0/18:1(9Z)/24:1(11Z)) (the change is not specified)
11. CL(10:0/16:0/18:1(9Z)/24:1(11Z)) => 1-MLCL(0:0/10:0/16:0/18:1(9Z)); enzyme: lipase Cldp1 (CENPK1137D_3078)
12. 1-MLCL(0:0/10:0/16:0/18:1(9Z)) => 2-MLCL(10:0/16:0/18:1(9Z)/0:0)
13. 2-MLCL(10:0/16:0/18:1(9Z)/0:0) => 2-MLCL(10:0/16:0/18:1(9Z)/0:0) (the change is not specified)
14. 2-MLCL(10:0/16:0/18:1(9Z)/0:0) => CL(10:0/16:0/18:1(9Z)/24:1(11Z)); enzyme: transacylase Taz1p (CENPK1137D_1833)

Proteins:
Glycerol-3-phosphate O-acyltransferase 2 (GPT2, P36148); Glycerol-3-phosphate O-acyltransferase 1 (SCT1, P32784); acyl-CoA:lyso-phospholipid acyltransferase (ALE1, Q08548); Probable 1-acyl-sn-glycerol-3-phosphate acyltransferase (SLC1, P33333); Lipase 4 (TGL4, P36165); Lysophosphatidic acid:oleoyl-CoA acyltransferase 1 (LOA1, Q06508); Lipase 5 (TGL5, Q12043); CDP-diacylglycerol--glycerol-3-phosphate 3-phosphatidyltransferase (PGS1, P25578); Phosphatidate cytidylyltransferase, mitochondrial (TAM41, P53230); Phosphatidylglycerophosphatase GEP4, mitochondrial (GEP4, P38812); Protein UPS1, mitochondrial (UPS1, Q05776); Mitochondrial distribution and morphology protein 34 (MDM34, P53083); Phosphatidate cytidylyltransferase (CDS1, P38221); Mitochondrial distribution and morphology protein 35 (MDM35, O60200); Maintenance of mitochondrial morphology protein 1 (MMM1, P41800); Mitochondrial distribution and morphology protein 10 (MDM10, P18409); Mitochondrial distribution and morphology protein 12 (MDM12, Q92328); Cardiolipin synthase (CMP-forming) (CRD1, Q07560); lipase Cldp1 (CENPK1137D_3078, N1P9W4); transacylase Taz1p (CENPK1137D_1833, N1NWI7)

Metabolites:
(2E)-Hexadecenoyl-CoA; 1-MLCL(0:0/10:0/16:0/18:1(9Z)); 1-palmitoylglycerol 3-phosphate; 2-MLCL(10:0/16:0/18:1(9Z)/0:0); CDP-DG(10:0/16:0); CDP-DG(18:1(9Z)/24:1(11Z)); CL(10:0/16:0/18:1(9Z)/24:1(11Z)); Coenzyme A; Cytidine monophosphate; Cytidine triphosphate; Glycerol 3-phosphate; Glycerone phosphate; Hydrogen Ion; NADP; NADPH; PA(10:0/16:0); PG(16:0/16:0); PGP(16:0/16:0); Palmityl-CoA; Phosphate; Pyrophosphate; Water

References:
PMID 8196651, PMID 7961476, PMID 15210723, PMID 7476212, PMID 8789261, PMID 9169874, PMID 11544256, PMID 8196765, PMID 24374639, PMID 7608137, PMID 1332308, PMID 8972579, PMID 8203164